Achromobacter xylosoxidans GCA_001558915.2 (cristalzucsd/Achromobacter_xylosoxidans): Pyruvate metabolism
Organism: Achromobacter xylosoxidans
10 reactions and 14 genes.
The model file names no subsystems; reactions are grouped by the subsystem or pathway that their identifiers have in BiGG, VMH, KEGG or MetaCyc, so a group may be only a fragment of its pathway.

1. Acetyl-CoA synthetase (ACS), EC 6.2.1.1
   Acetate + ATP + Coenzyme A -> Acetyl-CoA + Diphosphate + AMP  (cytoplasm)
   Genes: G_AMG47729__46__1 [AMG47729.1] or G_AMG47705__46__1 [AMG47705.1] or G_AVC43168__46__1 [AVC43168.1] or G_AMG47246__46__1 [AMG47246.1]

2. Acetaldehyde dehydrogenase (acetylating) (ACALD), EC 1.2.1.10
   Nicotinamide adenine dinucleotide + Coenzyme A + Acetaldehyde <-> H+ + Acetyl-CoA + Nicotinamide adenine dinucleotide - reduced  (cytoplasm)
   Genes: G_AVC42540__46__1 [AVC42540.1]

3. Phosphotransacetylase (PTAr), EC 2.3.1.8
   Acetyl-CoA + Phosphate <-> Acetyl phosphate + Coenzyme A  (cytoplasm)
   Genes: G_AMG47687__46__1 [AMG47687.1] or G_AMG45129__46__1 [AMG45129.1] or G_AVC42702__46__1 [AVC42702.1] or G_AMG47687__46__1 [AMG47687.1] or G_AMG45129__46__1 [AMG45129.1] or G_AVC42702__46__1 [AVC42702.1]

4. Acetate kinase (ACKr), EC 2.7.2.15, 2.7.2.1
   Acetate + ATP <-> Acetyl phosphate + ADP  (cytoplasm)
   Genes: G_AMG45240__46__1 [AMG45240.1] or G_AMG45240__46__1 [AMG45240.1]

5. Pyruvate synthase (POR5)
   2 Flavodoxin semi oxidized + Pyruvate + Coenzyme A <-> 2 Flavodoxin reduced + H+ + Acetyl-CoA + CO2  (cytoplasm)

6. Alcohol dehydrogenase (ethanol) (ALCD2x), EC 1.1.1.71, 1.1.1.1
   Nicotinamide adenine dinucleotide + Ethanol <-> H+ + Nicotinamide adenine dinucleotide - reduced + Acetaldehyde  (cytoplasm)
   Genes: G_AVC42540__46__1 [AVC42540.1] or G_AMG45312__46__1 [AMG45312.1] or G_AMG46689__46__1 [AMG46689.1]

7. Oxaloacetate decarboxylase (OAADC), EC 4.1.1.3, 1.1.1.38, 1.1.1.40
   H+ + Oxaloacetate -> Pyruvate + CO2  (cytoplasm)
   Genes: G_AMG45629__46__1 [AMG45629.1]

8. Pyruvate formate lyase (PFL), EC 2.3.1.54
   Pyruvate + Coenzyme A -> Acetyl-CoA + Formate  (cytoplasm)

9. Formate-hydrogen lyase (FHL)
   H+ + Formate -> Hydrogen + CO2  (cytoplasm)
   Genes: G_AMG47817__46__1 [AMG47817.1] Closed in the default model.

10. D-lactate dehydrogenase (LDH_D), EC 1.1.1.28
   Nicotinamide adenine dinucleotide + D-Lactate <-> H+ + Pyruvate + Nicotinamide adenine dinucleotide - reduced  (cytoplasm)
   Genes: G_AMG47236__46__1 [AMG47236.1]

Genes: G_AVC42540__46__1, G_AMG47729__46__1, G_AMG47705__46__1, G_AVC43168__46__1, G_AMG47246__46__1, G_AMG47687__46__1, G_AMG45129__46__1, G_AVC42702__46__1, G_AMG45240__46__1, G_AMG45312__46__1, G_AMG46689__46__1, G_AMG45629__46__1, G_AMG47817__46__1, G_AMG47236__46__1